blankName (saracardoso/Metabolic_Models): Transport reactions (part 9 of 21)
Organism: Homo sapiens
4034 reactions and 586 genes.

reaction | equation | compartment | EC | gene rule | PMID
MAR02390: Resistance-Nodulation-Cell Division (Rnd) Tcdb:2.A.60.1.14 | glutathionyl-leukotriene C4 [cytosol] + HCO3- [cytosol] + Chenodeoxycholate [extracellular] → glutathionyl-leukotriene C4 [extracellular] + HCO3- [extracellular] + Chenodeoxycholate [cytosol] | several | - | SLCO1A2 | 11076394, 11076396, 14579113 Closed in the default model.
MAR02276: ATP-Binding Cassette (ABC) Tcdb:3.A.1.208.2 | ATP [cytosol] + H2O [cytosol] + Chenodeoxycholate [cytosol] → ADP [cytosol] + H+ [cytosol] + Pi [cytosol] + Chenodeoxycholate [extracellular] | several | - | ABCC2 | 14716480, 15209530, 15297262 Closed in the default model.
MAR02384: Glycoside-Pentoside-Hexuronide (Gph):Cation Symporter Tcdb:2.A.28.1.1 | 2 Na+ [extracellular] + Chenodeoxycholate [extracellular] → 2 Na+ [cytosol] + Chenodeoxycholate [cytosol] | several | - | SLC10A1 | 11076396, 11819755, 17404808, 6384004 Closed in the default model.
MAR02277: Facilitated Diffusion | Chenodeoxycholate [cytosol] → Chenodeoxycholate [endoplasmic reticulum] | several | - | - | 15975683 Closed in the default model.
MAR10447: Formation of Sulfochenodeoxycholate | PAPS + Chenodeoxycholate → H+ + PAP + sulfochenodeoxycholate | cytosol | - | SULT2A1 | 19131563, 16949895 Closed in the default model.
MAR02392: Resistance-Nodulation-Cell Division (Rnd) Tcdb:2.A.60.1.14 | HCO3- [cytosol] + S-glutathionyl-2-4-dinitrobenzene [cytosol] + Chenodeoxycholate [extracellular] → HCO3- [extracellular] + S-glutathionyl-2-4-dinitrobenzene [extracellular] + Chenodeoxycholate [cytosol] | several | - | SLCO1A2 | 11076394, 11076396, 14579113 Closed in the default model.
MAR02394: Resistance-Nodulation-Cell Division (Rnd) Tcdb:2.A.60.1.14 | HCO3- [cytosol] + S-glutathionyl-ethacrynic acid [cytosol] + Chenodeoxycholate [extracellular] → HCO3- [extracellular] + S-glutathionyl-ethacrynic acid [extracellular] + Chenodeoxycholate [cytosol] | several | - | SLCO1A2 | 11076394, 11076396, 14579113
MAR02396: Resistance-Nodulation-Cell Division (Rnd) Tcdb:2.A.60.1.5 | glutathionyl-leukotriene C4 [cytosol] + HCO3- [cytosol] + 10-HETE [extracellular] → 10-HETE [cytosol] + glutathionyl-leukotriene C4 [extracellular] + HCO3- [extracellular] | several | - | SLCO1B1 | 11076396, 14579113 Closed in the default model.
MAR02404: Organic Anion Transporter 5 Utilized Transport | 10-HETE [extracellular] ⇌ 10-HETE [cytosol] | several | - | SLC22A10 | 11023036, 12739169, 12856180, 12883891, 1554704, 18021224, 4553030, 793184, 8725559, 8781017
MAR10409: Transport of W-Hydroxyl Arachidonic Acid, Active Transport | 10-HETE [cytosol] + ATP [cytosol] + H2O [cytosol] → ADP [cytosol] + H+ [cytosol] + Pi [cytosol] + 10-HETE [extracellular] | several | - | - | 24653705, 9831619, 5555776, 23104810 Closed in the default model.
MAR02398: Resistance-Nodulation-Cell Division (Rnd) Tcdb:2.A.60.1.5 | HCO3- [cytosol] + S-glutathionyl-2-4-dinitrobenzene [cytosol] + 10-HETE [extracellular] → 10-HETE [cytosol] + HCO3- [extracellular] + S-glutathionyl-2-4-dinitrobenzene [extracellular] | several | - | SLCO1B1 | 11076396, 14579113 Closed in the default model.
MAR10410: Transport of W-Hydroxyl Arachidonic Acid, Diffusion | 10-HETE [cytosol] → 10-HETE [extracellular] | several | - | - | - Closed in the default model.
MAR02400: Resistance-Nodulation-Cell Division (Rnd) Tcdb:2.A.60.1.5 | HCO3- [cytosol] + S-glutathionyl-ethacrynic acid [cytosol] + 10-HETE [extracellular] → 10-HETE [cytosol] + HCO3- [extracellular] + S-glutathionyl-ethacrynic acid [extracellular] | several | - | SLCO1B1 | 11076396, 14579113 Closed in the default model.
MAR02402: Resistance-Nodulation-Cell Division (Rnd) Tcdb:2.A.60.1.2 | GSH [cytosol] + HCO3- [cytosol] + 10-HETE [extracellular] → 10-HETE [cytosol] + GSH [extracellular] + HCO3- [extracellular] | several | - | SLCO2A1 | 11076394, 11076396, 14579113 Closed in the default model.
MAR09832: Transport of L-2-Aminoadipate | L-2-aminoadipate [extracellular] ⇌ L-2-aminoadipate [cytosol] | several | - | - | -
MAR04977 | acetoacetate [cytosol] + H+ [cytosol] → acetoacetate [mitochondria] + H+ [mitochondria] | several | - | SLC16A1 | 12739169, 18305372 Closed in the default model.
MAR00056: Acetoacetate Intracellular Transport Unknown Mechanism | acetoacetate [cytosol] → acetoacetate [peroxisome] | several | 2.3.1.16 | - | - Closed in the default model.
MAR05016 | (R)-3-hydroxybutanoate [cytosol] + H+ [cytosol] → (R)-3-hydroxybutanoate [mitochondria] + H+ [mitochondria] | several | - | SLC16A1 | 12739169, 18305372 Closed in the default model.
MAR05015 | (R)-3-hydroxybutanoate [mitochondria] + H+ [inner mitochondria] → (R)-3-hydroxybutanoate [cytosol] + H+ [mitochondria] | several | - | - | -
MAR05442 | ATP [cytosol] + GSH [cytosol] + H2O [cytosol] → ADP [cytosol] + GSH [extracellular] + H+ [cytosol] + Pi [cytosol] | several | - | ABCC5 | - Closed in the default model.
MAR06231 | GSH [cytosol] + HCO3- [cytosol] + prostaglandin D2 [extracellular] → GSH [extracellular] + HCO3- [extracellular] + prostaglandin D2 [cytosol] | several | - | SLCO2A1 | 11076394, 11076396, 14579113 Closed in the default model.
MAR06236 | GSH [cytosol] + HCO3- [cytosol] + prostaglandin F2alpha [extracellular] → GSH [extracellular] + HCO3- [extracellular] + prostaglandin F2alpha [cytosol] | several | - | SLCO2A1 | 11076394, 11076396, 14579113 Closed in the default model.
MAR04940 | GSH [cytosol] + Pi [mitochondria] → GSH [mitochondria] + Pi [cytosol] | several | - | SLC25A10 | 15845418, 16600197, 9639574
MAR09014 | GSH [cytosol] → GSH [peroxisome] | several | - | - | -
MAR01035 | GSH [cytosol] ⇌ GSH [endoplasmic reticulum] | several | - | - | -
MAR02382: Utilized Transport | GSH [cytosol] → GSH [extracellular] | several | 1.8.1.9 | - | 15845416 Closed in the default model.
MAR06135 | dehydroepiandrosterone sulfate [extracellular] + HCO3- [cytosol] + S-glutathionyl-ethacrynic acid [cytosol] → dehydroepiandrosterone sulfate [cytosol] + HCO3- [extracellular] + S-glutathionyl-ethacrynic acid [extracellular] | several | - | SLCO1B1 | 14579113, 11076396 Closed in the default model.
MAR06249 | dehydroepiandrosterone sulfate [extracellular] → dehydroepiandrosterone sulfate [cytosol] | several | - | ABCC11 or SLCO2B1 | 12883891, 12856180, 11023036, 1554704, 18021224, 4553030, 793184, 8725559, 8781017, 12739169 Closed in the default model.
MAR08847 | dehydroepiandrosterone sulfate [extracellular] + HCO3- [cytosol] → dehydroepiandrosterone sulfate [cytosol] + HCO3- [extracellular] | several | - | SLCO1A2 or SLCO1B3 or SLCO1B1 or SLCO2B1 | - Closed in the default model.
MAR08660 | cholate [extracellular] + 2 Na+ [extracellular] → cholate [cytosol] + 2 Na+ [cytosol] | several | - | SLC10A1 or SLC10A2 | - Closed in the default model.
MAR01666 | cholate [mitochondria] → cholate [cytosol] | several | 6.2.1.7 | SLC27A5 or SLC27A2 | 12543708
MAR01679 | 5beta-cholestane-3alpha,7alpha-diol [cytosol] → 5beta-cholestane-3alpha,7alpha-diol [mitochondria] | several | - | - | 12543708 Closed in the default model.
MAR01694 | 3alpha,7alpha-dihydroxy-5beta-cholestanate [cytosol] → 3alpha,7alpha-dihydroxy-5beta-cholestanate [mitochondria] | several | 2.3.1.176, 2.3.1.16 | ACAA1 or HADHB or MYO5B or ACAA2 | 12543708 Closed in the default model.
MAR00221: Lipid, Flip-Flop Intracellular Transport | 3alpha,7alpha-dihydroxy-5beta-cholestanate [mitochondria] → 3alpha,7alpha-dihydroxy-5beta-cholestanate [peroxisome] | several | 4.1.1.34 | - | 12840657 Closed in the default model.
MAR01695 | 3alpha,7alpha-dihydroxy-5beta-cholestanate [cytosol] → 3alpha,7alpha-dihydroxy-5beta-cholestanate [endoplasmic reticulum] | several | - | - | 12543708 Closed in the default model.
MAR01696 | 3alpha,7alpha-dihydroxy-5beta-cholestanate [cytosol] + ATP [cytosol] + H2O [cytosol] → 3alpha,7alpha-dihydroxy-5beta-cholestanate [peroxisome] + ADP [cytosol] + H+ [cytosol] + Pi [cytosol] | several | - | ABCD3 | 17173541 Closed in the default model.
MAR01701 | 25(R)DHCA-CoA [cytosol] ⇌ 25(R)DHCA-CoA [peroxisome] | several | - | - | 12543708
MAR01702 | 25(R)DHCA-CoA [endoplasmic reticulum] + 2 ATP [endoplasmic reticulum] + 2 H2O [endoplasmic reticulum] → 25(R)DHCA-CoA [peroxisome] + 2 ADP [endoplasmic reticulum] + 2 H+ [endoplasmic reticulum] + 2 Pi [endoplasmic reticulum] | several | - | - | 12543708, 17034878 Closed in the default model.
MAR01717 | chenodeoxycholoyl-CoA [cytosol] ⇌ chenodeoxycholoyl-CoA [peroxisome] | several | - | - | 10884298, 6469982
MAR01725 | chenodeoxycholoyl-CoA [cytosol] → chenodeoxycholoyl-CoA [endoplasmic reticulum] | several | - | - | 10884298, 6469982 Closed in the default model.
MAR01744 | 5beta-cholestan-3alpha,7alpha,12alpha,24(S)-tetrol [cytosol] → 5beta-cholestan-3alpha,7alpha,12alpha,24(S)-tetrol [mitochondria] | several | - | - | 12543708 Closed in the default model.
MAR01745 | 5beta-cholestan-3alpha,7alpha,24(S)-triol [cytosol] → 5beta-cholestan-3alpha,7alpha,24(S)-triol [mitochondria] | several | - | - | 12543708 Closed in the default model.
MAR01752 | tetraHCA [mitochondria] → tetraHCA [cytosol] | several | - | - | 12543708 Closed in the default model.
MAR01753 | 3,7,24THCA [mitochondria] → 3,7,24THCA [cytosol] | several | - | - | 12543708 Closed in the default model.
MAR01758 | 25(R)TetraHCA-CoA [cytosol] → 25(R)TetraHCA-CoA [peroxisome] | several | - | - | 12543708 Closed in the default model.
MAR01759 | 3,7,24THCA-CoA [cytosol] → 3,7,24THCA-CoA [peroxisome] | several | - | - | 12543708 Closed in the default model.
MAR01764 | 27-hydroxycholesterol [cytosol] → 27-hydroxycholesterol [mitochondria] | several | - | - | - Closed in the default model.
MAR01772 | 5beta-cholestane-3alpha,7alpha,12alpha,26-tetrol [cytosol] → 5beta-cholestane-3alpha,7alpha,12alpha,26-tetrol [mitochondria] | several | - | - | 12543708 Closed in the default model.
MAR01774 | 5beta-cholestane-3alpha,7alpha,26-triol [cytosol] → 5beta-cholestane-3alpha,7alpha,26-triol [mitochondria] | several | - | - | 12543708 Closed in the default model.
MAR01854 | chenodiol [cytosol] → chenodiol [endoplasmic reticulum] | several | - | - | 15975683 Closed in the default model.
MAR01857 | 2 ATP [peroxisome] + 2 H2O [peroxisome] + taurocholate [peroxisome] → 2 ADP [peroxisome] + 2 H+ [peroxisome] + 2 Pi [peroxisome] + taurocholate [extracellular] | several | - | - | 12663868, 14716480, 15209530, 15297262, 1599411, 17416343, 9068608 Closed in the default model.
MAR01855 | Na+ [extracellular] + taurocholate [extracellular] → Na+ [cytosol] + taurocholate [cytosol] | several | - | SLC10A1 | 6469982 Closed in the default model.
MAR09906: Bile Acid Transport by ABCa8 | ATP [cytosol] + H2O [cytosol] + taurocholate [extracellular] → ADP [cytosol] + H+ [cytosol] + Pi [cytosol] + taurocholate [cytosol] | several | - | ABCA8 | - Closed in the default model.
MAR01861 | 2 ATP [peroxisome] + 2 H2O [peroxisome] + taurochenodeoxycholate [peroxisome] → 2 ADP [peroxisome] + 2 H+ [peroxisome] + 2 Pi [peroxisome] + taurochenodeoxycholate [extracellular] | several | - | - | 15297262, 17416343 Closed in the default model.
MAR01733: Bile Acid Intracellular Transport | taurochenodeoxycholate [extracellular] ⇌ taurochenodeoxycholate [cytosol] | several | 4.2.1.17 | - | -
MAR04271 | NADH [mitochondria] + NADP+ [mitochondria] + H+ [inner mitochondria] → H+ [mitochondria] + NAD+ [mitochondria] + NADPH [mitochondria] | several | 1.6.1.1, 1.6.1.2 | NNT | 10216162, 12223207
MAR00004 | 1-acylglycerol-chylomicron pool [extracellular] → 1-acylglycerol-chylomicron pool [cytosol] | several | - | - | - Closed in the default model.
MAR00015 | NEFA blood pool in → 0.0048 (10Z)-heptadecenoic acid + 0.0016 (11Z,14Z)-eicosadienoic acid + 0.0016 (11Z,14Z,17Z)-eicosatrienoic acid + 0.0001 (13Z)-eicosenoic acid + 0.0001 (13Z)-octadecenoic acid + 0.0001 (13Z,16Z)-docosadienoic acid + 0.0001 (4Z,7Z,10Z,13Z,16Z)-DPA + 0.0001 (6Z,9Z)-octadecadienoic acid + 0.0001 (6Z,9Z,12Z,15Z,18Z)-TPA + 0.0001 (6Z,9Z,12Z,15Z,18Z,21Z)-THA + 0.0001 (7Z)-octadecenoic acid + 0.0001 (7Z)-tetradecenoic acid + 0.0001 (9E)-tetradecenoic acid + 0.0001 (9Z,12Z,15Z,18Z)-TTA + 0.0001 (9Z,12Z,15Z,18Z,21Z)-TPA + 0.0001 10,13,16,19-docosatetraenoic acid + 0.0001 10,13,16-docosatriynoic acid + 0.0001 12,15,18,21-tetracosatetraenoic acid + 0.0001 13,16,19-docosatrienoic acid + 0.0001 7-palmitoleic acid + 0.0001 8,11-eicosadienoic acid + 0.0001 9-eicosenoic acid + 0.0001 9-heptadecylenic acid + 0.0017 adrenic acid + 0.0137 arachidonate + 0.0007 behenic acid + 0.0005 cerotic acid + 0.0001 cis-cetoleic acid + 0.0002 cis-erucic acid + 0.0001 cis-gondoic acid + 0.0001 cis-vaccenic acid + 0.0046 DHA + 0.0025 dihomo-gamma-linolenate + 0.0019 DPA + 0.0011 eicosanoate + 0.0001 elaidate + 0.002 EPA + 0.0048 gamma-linolenate + 0.0001 henicosanoic acid + 0.0034 lauric acid + 0.0012 lignocerate + 0.071 linoleate + 0.0005 linolenate + 0.0056 margaric acid + 0.0005 mead acid + 0.0283 myristic acid + 0.0003 nervonic acid + 0.0001 nonadecylic acid + 0.3746 oleate + 0.0001 omega-3-arachidonic acid + 0.2949 palmitate + 0.0686 palmitolate + 0.003 pentadecylic acid + 0.0001 physeteric acid + 0.1031 stearate + 0.0001 stearidonic acid + 0.0002 tricosanoic acid + 0.0001 tridecylic acid + 0.0001 ximenic acid | extracellular | - | - | - Closed in the default model.
MAR00240 | (10Z)-heptadecenoic acid [extracellular] → (10Z)-heptadecenoic acid [cytosol] | several | - | SLC27A6 or FABP3 or SLC27A1 or CD36 or SLC27A3 or FABP2 or FABP1 or FABP7 or FABP5 or SLC27A4 or FABP6 or FABP4 or FABP12 or FABP9 | -
MAR00243 | (10Z)-heptadecenoic acid [cytosol] + ATP [cytosol] + H2O [cytosol] → (10Z)-heptadecenoic acid [extracellular] + ADP [cytosol] + H+ [cytosol] + Pi [cytosol] | several | - | ABCA1 | - Closed in the default model.
MAR00428 | (11Z,14Z)-eicosadienoic acid [extracellular] → (11Z,14Z)-eicosadienoic acid [cytosol] | several | - | SLC27A6 or FABP3 or SLC27A1 or CD36 or SLC27A3 or FABP2 or FABP1 or FABP7 or FABP5 or SLC27A4 or FABP6 or FABP4 or FABP12 or FABP9 | -
MAR00431 | (11Z,14Z)-eicosadienoic acid [cytosol] + ATP [cytosol] + H2O [cytosol] → (11Z,14Z)-eicosadienoic acid [extracellular] + ADP [cytosol] + H+ [cytosol] + Pi [cytosol] | several | - | ABCA1 | - Closed in the default model.
MAR00380 | (11Z,14Z,17Z)-eicosatrienoic acid [extracellular] → (11Z,14Z,17Z)-eicosatrienoic acid [cytosol] | several | - | SLC27A6 or FABP3 or SLC27A1 or CD36 or SLC27A3 or FABP2 or FABP1 or FABP7 or FABP5 or SLC27A4 or FABP6 or FABP4 or FABP12 or FABP9 | -
MAR00383 | (11Z,14Z,17Z)-eicosatrienoic acid [cytosol] + ATP [cytosol] + H2O [cytosol] → (11Z,14Z,17Z)-eicosatrienoic acid [extracellular] + ADP [cytosol] + H+ [cytosol] + Pi [cytosol] | several | - | ABCA1 | - Closed in the default model.
MAR00288 | (13Z)-eicosenoic acid [extracellular] → (13Z)-eicosenoic acid [cytosol] | several | - | SLC27A6 or FABP3 or SLC27A1 or CD36 or SLC27A3 or FABP2 or FABP1 or FABP7 or FABP5 or SLC27A4 or FABP6 or FABP4 or FABP12 or FABP9 | -
MAR00291 | (13Z)-eicosenoic acid [cytosol] + ATP [cytosol] + H2O [cytosol] → (13Z)-eicosenoic acid [extracellular] + ADP [cytosol] + H+ [cytosol] + Pi [cytosol] | several | - | ABCA1 | - Closed in the default model.
MAR00254 | (13Z)-octadecenoic acid [extracellular] → (13Z)-octadecenoic acid [cytosol] | several | - | SLC27A6 or FABP3 or SLC27A1 or CD36 or SLC27A3 or FABP2 or FABP1 or FABP7 or FABP5 or SLC27A4 or FABP6 or FABP4 or FABP12 or FABP9 | - Closed in the default model.
MAR00257 | (13Z)-octadecenoic acid [cytosol] + ATP [cytosol] + H2O [cytosol] → (13Z)-octadecenoic acid [extracellular] + ADP [cytosol] + H+ [cytosol] + Pi [cytosol] | several | - | ABCA1 | - Closed in the default model.
MAR00432 | (13Z,16Z)-docosadienoic acid [extracellular] → (13Z,16Z)-docosadienoic acid [cytosol] | several | - | SLC27A6 or FABP3 or SLC27A1 or CD36 or SLC27A3 or FABP2 or FABP1 or FABP7 or FABP5 or SLC27A4 or FABP6 or FABP4 or FABP12 or FABP9 | - Closed in the default model.
MAR00435 | (13Z,16Z)-docosadienoic acid [cytosol] + ATP [cytosol] + H2O [cytosol] → (13Z,16Z)-docosadienoic acid [extracellular] + ADP [cytosol] + H+ [cytosol] + Pi [cytosol] | several | - | ABCA1 | -
MAR00424 | (4Z,7Z,10Z,13Z,16Z)-DPA [extracellular] → (4Z,7Z,10Z,13Z,16Z)-DPA [cytosol] | several | - | SLC27A6 or FABP3 or SLC27A1 or CD36 or SLC27A3 or FABP2 or FABP1 or FABP7 or FABP5 or SLC27A4 or FABP6 or FABP4 or FABP12 or FABP9 | - Closed in the default model.
MAR00427 | (4Z,7Z,10Z,13Z,16Z)-DPA [cytosol] + ATP [cytosol] + H2O [cytosol] → (4Z,7Z,10Z,13Z,16Z)-DPA [extracellular] + ADP [cytosol] + H+ [cytosol] + Pi [cytosol] | several | - | ABCA1 | - Closed in the default model.
MAR00274 | (6Z,9Z)-octadecadienoic acid [extracellular] → (6Z,9Z)-octadecadienoic acid [cytosol] | several | - | SLC27A6 or FABP3 or SLC27A1 or CD36 or SLC27A3 or FABP2 or FABP1 or FABP7 or FABP5 or SLC27A4 or FABP6 or FABP4 or FABP12 or FABP9 | - Closed in the default model.
MAR00277 | (6Z,9Z)-octadecadienoic acid [cytosol] + ATP [cytosol] + H2O [cytosol] → (6Z,9Z)-octadecadienoic acid [extracellular] + ADP [cytosol] + H+ [cytosol] + Pi [cytosol] | several | - | ABCA1 | - Closed in the default model.
MAR00420 | (6Z,9Z,12Z,15Z,18Z)-TPA [extracellular] → (6Z,9Z,12Z,15Z,18Z)-TPA [cytosol] | several | - | SLC27A6 or FABP3 or SLC27A1 or CD36 or SLC27A3 or FABP2 or FABP1 or FABP7 or FABP5 or SLC27A4 or FABP6 or FABP4 or FABP12 or FABP9 | -
MAR00423 | (6Z,9Z,12Z,15Z,18Z)-TPA [cytosol] + ATP [cytosol] + H2O [cytosol] → (6Z,9Z,12Z,15Z,18Z)-TPA [extracellular] + ADP [cytosol] + H+ [cytosol] + Pi [cytosol] | several | - | ABCA1 | - Closed in the default model.
MAR00372 | (6Z,9Z,12Z,15Z,18Z,21Z)-THA [extracellular] → (6Z,9Z,12Z,15Z,18Z,21Z)-THA [cytosol] | several | - | SLC27A6 or FABP3 or SLC27A1 or CD36 or SLC27A3 or FABP2 or FABP1 or FABP7 or FABP5 or SLC27A4 or FABP6 or FABP4 or FABP12 or FABP9 | -
MAR00375 | (6Z,9Z,12Z,15Z,18Z,21Z)-THA [cytosol] + ATP [cytosol] + H2O [cytosol] → (6Z,9Z,12Z,15Z,18Z,21Z)-THA [extracellular] + ADP [cytosol] + H+ [cytosol] + Pi [cytosol] | several | - | ABCA1 | - Closed in the default model.
MAR00270 | (7Z)-octadecenoic acid [extracellular] → (7Z)-octadecenoic acid [cytosol] | several | - | SLC27A6 or FABP3 or SLC27A1 or CD36 or SLC27A3 or FABP2 or FABP1 or FABP7 or FABP5 or SLC27A4 or FABP6 or FABP4 or FABP12 or FABP9 | - Closed in the default model.
MAR00273 | (7Z)-octadecenoic acid [cytosol] + ATP [cytosol] + H2O [cytosol] → (7Z)-octadecenoic acid [extracellular] + ADP [cytosol] + H+ [cytosol] + Pi [cytosol] | several | - | ABCA1 | - Closed in the default model.
MAR00203 | (7Z)-tetradecenoic acid [extracellular] → (7Z)-tetradecenoic acid [cytosol] | several | - | SLC27A6 or FABP3 or SLC27A1 or CD36 or SLC27A3 or FABP2 or FABP1 or FABP7 or FABP5 or SLC27A4 or FABP6 or FABP4 or FABP12 or FABP9 | - Closed in the default model.
MAR00207 | (7Z)-tetradecenoic acid [cytosol] + ATP [cytosol] + H2O [cytosol] → (7Z)-tetradecenoic acid [extracellular] + ADP [cytosol] + H+ [cytosol] + Pi [cytosol] | several | - | ABCA1 | - Closed in the default model.
MAR00199 | (9E)-tetradecenoic acid [extracellular] → (9E)-tetradecenoic acid [cytosol] | several | - | SLC27A6 or FABP3 or SLC27A1 or CD36 or SLC27A3 or FABP2 or FABP1 or FABP7 or FABP5 or SLC27A4 or FABP6 or FABP4 or FABP12 or FABP9 | - Closed in the default model.
MAR00202 | (9E)-tetradecenoic acid [cytosol] + ATP [cytosol] + H2O [cytosol] → (9E)-tetradecenoic acid [extracellular] + ADP [cytosol] + H+ [cytosol] + Pi [cytosol] | several | - | ABCA1 | - Closed in the default model.
MAR00416 | (9Z,12Z,15Z,18Z)-TTA [extracellular] → (9Z,12Z,15Z,18Z)-TTA [cytosol] | several | - | SLC27A6 or FABP3 or SLC27A1 or CD36 or SLC27A3 or FABP2 or FABP1 or FABP7 or FABP5 or SLC27A4 or FABP6 or FABP4 or FABP12 or FABP9 | -
MAR00419 | (9Z,12Z,15Z,18Z)-TTA [cytosol] + ATP [cytosol] + H2O [cytosol] → (9Z,12Z,15Z,18Z)-TTA [extracellular] + ADP [cytosol] + H+ [cytosol] + Pi [cytosol] | several | - | ABCA1 | - Closed in the default model.
MAR00368 | (9Z,12Z,15Z,18Z,21Z)-TPA [extracellular] → (9Z,12Z,15Z,18Z,21Z)-TPA [cytosol] | several | - | SLC27A6 or FABP3 or SLC27A1 or CD36 or SLC27A3 or FABP2 or FABP1 or FABP7 or FABP5 or SLC27A4 or FABP6 or FABP4 or FABP12 or FABP9 | -
MAR00371 | (9Z,12Z,15Z,18Z,21Z)-TPA [cytosol] + ATP [cytosol] + H2O [cytosol] → (9Z,12Z,15Z,18Z,21Z)-TPA [extracellular] + ADP [cytosol] + H+ [cytosol] + Pi [cytosol] | several | - | ABCA1 | - Closed in the default model.
MAR00388 | 10,13,16,19-docosatetraenoic acid [extracellular] → 10,13,16,19-docosatetraenoic acid [cytosol] | several | - | SLC27A6 or FABP3 or SLC27A1 or CD36 or SLC27A3 or FABP2 or FABP1 or FABP7 or FABP5 or SLC27A4 or FABP6 or FABP4 or FABP12 or FABP9 | - Closed in the default model.
MAR00391 | 10,13,16,19-docosatetraenoic acid [cytosol] + ATP [cytosol] + H2O [cytosol] → 10,13,16,19-docosatetraenoic acid [extracellular] + ADP [cytosol] + H+ [cytosol] + Pi [cytosol] | several | - | ABCA1 | - Closed in the default model.
MAR00436 | 10,13,16-docosatriynoic acid [extracellular] → 10,13,16-docosatriynoic acid [cytosol] | several | - | SLC27A6 or FABP3 or SLC27A1 or CD36 or SLC27A3 or FABP2 or FABP1 or FABP7 or FABP5 or SLC27A4 or FABP6 or FABP4 or FABP12 or FABP9 | - Closed in the default model.
MAR00439 | 10,13,16-docosatriynoic acid [cytosol] + ATP [cytosol] + H2O [cytosol] → 10,13,16-docosatriynoic acid [extracellular] + ADP [cytosol] + H+ [cytosol] + Pi [cytosol] | several | - | ABCA1 | -
MAR00392 | 12,15,18,21-tetracosatetraenoic acid [extracellular] → 12,15,18,21-tetracosatetraenoic acid [cytosol] | several | - | SLC27A6 or FABP3 or SLC27A1 or CD36 or SLC27A3 or FABP2 or FABP1 or FABP7 or FABP5 or SLC27A4 or FABP6 or FABP4 or FABP12 or FABP9 | - Closed in the default model.
MAR00395 | 12,15,18,21-tetracosatetraenoic acid [cytosol] + ATP [cytosol] + H2O [cytosol] → 12,15,18,21-tetracosatetraenoic acid [extracellular] + ADP [cytosol] + H+ [cytosol] + Pi [cytosol] | several | - | ABCA1 | -
MAR00384 | 13,16,19-docosatrienoic acid [extracellular] → 13,16,19-docosatrienoic acid [cytosol] | several | - | SLC27A6 or FABP3 or SLC27A1 or CD36 or SLC27A3 or FABP2 or FABP1 or FABP7 or FABP5 or SLC27A4 or FABP6 or FABP4 or FABP12 or FABP9 | - Closed in the default model.
MAR00387 | 13,16,19-docosatrienoic acid [cytosol] + ATP [cytosol] + H2O [cytosol] → 13,16,19-docosatrienoic acid [extracellular] + ADP [cytosol] + H+ [cytosol] + Pi [cytosol] | several | - | ABCA1 | -
MAR00232 | 7-palmitoleic acid [extracellular] → 7-palmitoleic acid [cytosol] | several | - | SLC27A6 or FABP3 or SLC27A1 or CD36 or SLC27A3 or FABP2 or FABP1 or FABP7 or FABP5 or SLC27A4 or FABP6 or FABP4 or FABP12 or FABP9 | - Closed in the default model.
MAR00235 | 7-palmitoleic acid [cytosol] + ATP [cytosol] + H2O [cytosol] → 7-palmitoleic acid [extracellular] + ADP [cytosol] + H+ [cytosol] + Pi [cytosol] | several | - | ABCA1 | - Closed in the default model.
MAR00300 | 8,11-eicosadienoic acid [extracellular] → 8,11-eicosadienoic acid [cytosol] | several | - | SLC27A6 or FABP3 or SLC27A1 or CD36 or SLC27A3 or FABP2 or FABP1 or FABP7 or FABP5 or SLC27A4 or FABP6 or FABP4 or FABP12 or FABP9 | - Closed in the default model.
MAR00303 | 8,11-eicosadienoic acid [cytosol] + ATP [cytosol] + H2O [cytosol] → 8,11-eicosadienoic acid [extracellular] + ADP [cytosol] + H+ [cytosol] + Pi [cytosol] | several | - | ABCA1 | - Closed in the default model.
MAR00296 | 9-eicosenoic acid [extracellular] → 9-eicosenoic acid [cytosol] | several | - | SLC27A6 or FABP3 or SLC27A1 or CD36 or SLC27A3 or FABP2 or FABP1 or FABP7 or FABP5 or SLC27A4 or FABP6 or FABP4 or FABP12 or FABP9 | -
MAR00299 | 9-eicosenoic acid [cytosol] + ATP [cytosol] + H2O [cytosol] → 9-eicosenoic acid [extracellular] + ADP [cytosol] + H+ [cytosol] + Pi [cytosol] | several | - | ABCA1 | - Closed in the default model.
MAR00244 | 9-heptadecylenic acid [extracellular] → 9-heptadecylenic acid [cytosol] | several | - | SLC27A6 or FABP3 or SLC27A1 or CD36 or SLC27A3 or FABP2 or FABP1 or FABP7 or FABP5 or SLC27A4 or FABP6 or FABP4 or FABP12 or FABP9 | - Closed in the default model.
MAR00247 | 9-heptadecylenic acid [cytosol] + ATP [cytosol] + H2O [cytosol] → 9-heptadecylenic acid [extracellular] + ADP [cytosol] + H+ [cytosol] + Pi [cytosol] | several | - | ABCA1 | - Closed in the default model.
MAR00412 | adrenic acid [extracellular] → adrenic acid [cytosol] | several | - | SLC27A6 or FABP3 or SLC27A1 or CD36 or SLC27A3 or FABP2 or FABP1 or FABP7 or FABP5 or SLC27A4 or FABP6 or FABP4 or FABP12 or FABP9 | -
MAR00415 | adrenic acid [cytosol] + ATP [cytosol] + H2O [cytosol] → ADP [cytosol] + adrenic acid [extracellular] + H+ [cytosol] + Pi [cytosol] | several | - | ABCA1 | - Closed in the default model.
MAR08944 | adrenic acid [extracellular] + Na+ [extracellular] → adrenic acid [cytosol] + Na+ [cytosol] | several | 6.2.1.- | SLC27A6 or SLC27A1 or SLC27A3 or SLC27A4 | - Closed in the default model.
MAR00312 | behenic acid [extracellular] → behenic acid [cytosol] | several | - | SLC27A6 or FABP3 or SLC27A1 or CD36 or SLC27A3 or FABP2 or FABP1 or FABP7 or FABP5 or SLC27A4 or FABP6 or FABP4 or FABP12 or FABP9 | -
MAR00317 | ATP [cytosol] + behenic acid [cytosol] + H2O [cytosol] → ADP [cytosol] + behenic acid [extracellular] + H+ [cytosol] + Pi [cytosol] | several | - | ABCA1 | - Closed in the default model.
MAR00340 | cerotic acid [extracellular] → cerotic acid [cytosol] | several | - | SLC27A6 or FABP3 or SLC27A1 or CD36 or SLC27A3 or FABP2 or FABP1 or FABP7 or FABP5 or SLC27A4 or FABP6 or FABP4 or FABP12 or FABP9 | -
MAR00343 | ATP [cytosol] + cerotic acid [cytosol] + H2O [cytosol] → ADP [cytosol] + cerotic acid [extracellular] + H+ [cytosol] + Pi [cytosol] | several | - | ABCA1 | - Closed in the default model.
MAR00322 | cis-cetoleic acid [extracellular] → cis-cetoleic acid [cytosol] | several | - | SLC27A6 or FABP3 or SLC27A1 or CD36 or SLC27A3 or FABP2 or FABP1 or FABP7 or FABP5 or SLC27A4 or FABP6 or FABP4 or FABP12 or FABP9 | - Closed in the default model.
MAR00325 | ATP [cytosol] + cis-cetoleic acid [cytosol] + H2O [cytosol] → ADP [cytosol] + cis-cetoleic acid [extracellular] + H+ [cytosol] + Pi [cytosol] | several | - | ABCA1 | -
MAR00318 | cis-erucic acid [extracellular] → cis-erucic acid [cytosol] | several | - | SLC27A6 or FABP3 or SLC27A1 or CD36 or SLC27A3 or FABP2 or FABP1 or FABP7 or FABP5 or SLC27A4 or FABP6 or FABP4 or FABP12 or FABP9 | -
MAR00321 | ATP [cytosol] + cis-erucic acid [cytosol] + H2O [cytosol] → ADP [cytosol] + cis-erucic acid [extracellular] + H+ [cytosol] + Pi [cytosol] | several | - | ABCA1 | - Closed in the default model.
MAR00292 | cis-gondoic acid [extracellular] → cis-gondoic acid [cytosol] | several | - | SLC27A6 or FABP3 or SLC27A1 or CD36 or SLC27A3 or FABP2 or FABP1 or FABP7 or FABP5 or SLC27A4 or FABP6 or FABP4 or FABP12 or FABP9 | -
MAR00295 | ATP [cytosol] + cis-gondoic acid [cytosol] + H2O [cytosol] → ADP [cytosol] + cis-gondoic acid [extracellular] + H+ [cytosol] + Pi [cytosol] | several | - | ABCA1 | - Closed in the default model.
MAR11577: Transport of 11-Cis-Eicosenoate, Active | ATP [cytosol] + cis-gondoic acid [extracellular] + H2O [cytosol] → ADP [cytosol] + cis-gondoic acid [cytosol] + H+ [cytosol] + Pi [cytosol] | several | - | SLC27A5 or SLC27A6 or SLC27A1 or SLC27A2 or SLC27A3 or SLC27A4 | 16868315, 17901542, 16357361, 17495600 Closed in the default model.
MAR00258 | cis-vaccenic acid [extracellular] → cis-vaccenic acid [cytosol] | several | - | SLC27A6 or FABP3 or SLC27A1 or CD36 or SLC27A3 or FABP2 or FABP1 or FABP7 or FABP5 or SLC27A4 or FABP6 or FABP4 or FABP12 or FABP9 | - Closed in the default model.
MAR00261 | ATP [cytosol] + cis-vaccenic acid [cytosol] + H2O [cytosol] → ADP [cytosol] + cis-vaccenic acid [extracellular] + H+ [cytosol] + Pi [cytosol] | several | - | ABCA1 | -
MAR00376 | DHA [extracellular] → DHA [cytosol] | several | - | SLC27A6 or FABP3 or SLC27A1 or CD36 or SLC27A3 or FABP2 or FABP1 or FABP7 or FABP5 or SLC27A4 or FABP6 or FABP4 or FABP12 or FABP9 | - Closed in the default model.
MAR00379 | ATP [cytosol] + DHA [cytosol] + H2O [cytosol] → ADP [cytosol] + DHA [extracellular] + H+ [cytosol] + Pi [cytosol] | several | - | ABCA1 | -
MAR08945 | DHA [extracellular] + Na+ [extracellular] → DHA [cytosol] + Na+ [cytosol] | several | 6.2.1.- | SLC27A6 or SLC27A1 or SLC27A3 or SLC27A4 | - Closed in the default model.
MAR00364 | DPA [extracellular] → DPA [cytosol] | several | - | SLC27A6 or FABP3 or SLC27A1 or CD36 or SLC27A3 or FABP2 or FABP1 or FABP7 or FABP5 or SLC27A4 or FABP6 or FABP4 or FABP12 or FABP9 | -
MAR00367 | ATP [cytosol] + DPA [cytosol] + H2O [cytosol] → ADP [cytosol] + DPA [extracellular] + H+ [cytosol] + Pi [cytosol] | several | - | ABCA1 | - Closed in the default model.
MAR00282 | eicosanoate [extracellular] → eicosanoate [cytosol] | several | - | SLC27A6 or FABP3 or SLC27A1 or CD36 or SLC27A3 or FABP2 or FABP1 or FABP7 or FABP5 or SLC27A4 or FABP6 or FABP4 or FABP12 or FABP9 | - Closed in the default model.
MAR00287 | ATP [cytosol] + eicosanoate [cytosol] + H2O [cytosol] → ADP [cytosol] + eicosanoate [extracellular] + H+ [cytosol] + Pi [cytosol] | several | - | ABCA1 | -
MAR08942 | eicosanoate [extracellular] + Na+ [extracellular] → eicosanoate [cytosol] + Na+ [cytosol] | several | 6.2.1.- | SLC27A6 or SLC27A1 or SLC27A3 or SLC27A4 | - Closed in the default model.
MAR07807: Uptake of Arachidate | ATP [cytosol] + CoA [cytosol] + eicosanoate [extracellular] → AMP [cytosol] + eicosanoyl-CoA [cytosol] + PPi [cytosol] | several | - | - | 10518211, 20086080, 12856180, 26635907 Closed in the default model.
MAR00075: Fatty Acid Intracellular Transport | eicosanoyl-CoA [cytosol] ⇌ eicosanoyl-CoA [peroxisome] | several | - | - | -
MAR00266 | elaidate [extracellular] → elaidate [cytosol] | several | - | SLC27A6 or FABP3 or SLC27A1 or CD36 or SLC27A3 or FABP2 or FABP1 or FABP7 or FABP5 or SLC27A4 or FABP6 or FABP4 or FABP12 or FABP9 | 12856180, 12883891, 11023036, 1554704, 18021224, 4553030, 793184, 8725559, 8781017, 12739169 Closed in the default model.
MAR00269 | ATP [cytosol] + elaidate [cytosol] + H2O [cytosol] → ADP [cytosol] + elaidate [extracellular] + H+ [cytosol] + Pi [cytosol] | several | - | ABCA1 | 16858612
MAR00360 | EPA [extracellular] → EPA [cytosol] | several | - | SLC27A6 or FABP3 or SLC27A1 or CD36 or SLC27A3 or FABP2 or FABP1 or FABP7 or FABP5 or SLC27A4 or FABP6 or FABP4 or FABP12 or FABP9 | -
MAR00363 | ATP [cytosol] + EPA [cytosol] + H2O [cytosol] → ADP [cytosol] + EPA [extracellular] + H+ [cytosol] + Pi [cytosol] | several | - | ABCA1 | - Closed in the default model.
MAR02575 | EPA [cytosol] ⇌ EPA [peroxisome] | several | - | - | -
MAR02564 | EPA [cytosol] ⇌ EPA [nucleus] | several | - | - | -
MAR02585 | EPA + H+ + NADPH + O2 → (18R)-HEPE + H2O + NADP+ | cytosol | 1.14.99.1 | PTGS2 or PTGS1 | -
MAR11792: Transport (ATP-Dependent) into Extracellular Space | (18R)-HEPE [cytosol] + ATP [cytosol] + H2O [cytosol] → ADP [cytosol] + H+ [cytosol] + Pi [cytosol] + (18R)-HEPE [extracellular] | several | 3.6.3.44 | ABCC1 or ABCC4 | 18353444, 23945567
MAR02569 | EPA [cytosol] ⇌ EPA [endoplasmic reticulum] | several | - | - | -
MAR00308 | henicosanoic acid [extracellular] → henicosanoic acid [cytosol] | several | - | SLC27A6 or FABP3 or SLC27A1 or CD36 or SLC27A3 or FABP2 or FABP1 or FABP7 or FABP5 or SLC27A4 or FABP6 or FABP4 or FABP12 or FABP9 | -
MAR00311 | ATP [cytosol] + H2O [cytosol] + henicosanoic acid [cytosol] → ADP [cytosol] + H+ [cytosol] + henicosanoic acid [extracellular] + Pi [cytosol] | several | - | ABCA1 | - Closed in the default model.
MAR00187 | lauric acid [extracellular] → lauric acid [cytosol] | several | - | SLC27A6 or FABP3 or SLC27A1 or CD36 or SLC27A3 or FABP2 or FABP1 or FABP7 or FABP5 or SLC27A4 or FABP6 or FABP4 or FABP12 or FABP9 | 12856180, 12883891, 11023036, 1554704, 18021224, 4553030, 793184, 8725559, 8781017, 12739169 Closed in the default model.
MAR00190 | ATP [cytosol] + H2O [cytosol] + lauric acid [cytosol] → ADP [cytosol] + H+ [cytosol] + lauric acid [extracellular] + Pi [cytosol] | several | - | CA12 or CA2 or CA9 or CA14 or CA6 or CA1 or NAE1 or CA3 or ABCA1 or AP1G1 or CA4 or CA7 or CA5B or CA5A or CA8 or CA13 | 16858612
MAR00330 | lignocerate [extracellular] → lignocerate [cytosol] | several | - | SLC27A6 or FABP3 or SLC27A1 or CD36 or SLC27A3 or FABP2 or FABP1 or FABP7 or FABP5 or SLC27A4 or FABP6 or FABP4 or FABP12 or FABP9 | 12856180, 12883891, 11023036, 1554704, 18021224, 4553030, 793184, 8725559, 8781017, 12739169 Closed in the default model.
MAR00335 | ATP [cytosol] + H2O [cytosol] + lignocerate [cytosol] → ADP [cytosol] + H+ [cytosol] + lignocerate [extracellular] + Pi [cytosol] | several | - | ABCA1 | 16858612 Closed in the default model.
MAR08946 | lignocerate [extracellular] + Na+ [extracellular] → lignocerate [cytosol] + Na+ [cytosol] | several | 6.2.1.- | SLC27A6 or SLC27A1 or SLC27A3 or SLC27A4 | - Closed in the default model.
MAR09894: Lignocerate Transport by FATP | ATP [cytosol] + CoA [cytosol] + lignocerate [extracellular] → AMP [cytosol] + PPi [cytosol] + tetracosanoyl-CoA [cytosol] | several | - | SLC27A1 or SLC27A2 | -
MAR03019 | tetracosanoyl-CoA [cytosol] ⇌ tetracosanoyl-CoA [peroxisome] | several | - | ABCD1 | -
MAR06596: Transport of Lignocericyl Coenzyme A from Cytosol to Peroxisome. | ATP [cytosol] + H2O [cytosol] + tetracosanoyl-CoA [cytosol] → ADP [cytosol] + H+ [cytosol] + Pi [cytosol] + tetracosanoyl-CoA [peroxisome] | several | - | ABCD1 and ABCD2 | 17039367, 11248239, 18854420
MAR00396 | linoleate [extracellular] → linoleate [cytosol] | several | - | SLC27A6 or FABP3 or SLC27A1 or CD36 or SLC27A3 or FABP2 or FABP1 or FABP7 or FABP5 or SLC27A4 or FABP6 or FABP4 or FABP12 or FABP9 | 12883891, 12856180, 11023036, 1554704, 18021224, 4553030, 793184, 8725559, 8781017, 12739169 Closed in the default model.
MAR00399 | ATP [cytosol] + H2O [cytosol] + linoleate [cytosol] → ADP [cytosol] + H+ [cytosol] + linoleate [extracellular] + Pi [cytosol] | several | - | ABCA1 | 16858612
MAR07152: Uptake of Linoleic Acid | ATP [cytosol] + CoA [cytosol] + linoleate [extracellular] → AMP [cytosol] + linoleoyl-CoA [cytosol] + PPi [cytosol] | several | - | SLC27A4 | 10518211, 20086080, 12856180, 26635907 Closed in the default model.
MAR03013 | ATP [cytosol] + H2O [cytosol] + linoleoyl-CoA [cytosol] → ADP [cytosol] + H+ [cytosol] + linoleoyl-CoA [peroxisome] + Pi [cytosol] | several | - | IDH3G or PDZD4 or ABCD1 or SLC6A8 or PNCK or DUSP9 or SSR4 or SRPK3 or BCAP31 or PLXNB3 or L1CAM | 18619829
MAR02331: Transport Reaction | linoleoyl-CoA [cytosol] → linoleoyl-CoA [endoplasmic reticulum] | several | 2.3.1.15 | - | 17466261 Closed in the default model.
MAR00236 | margaric acid [extracellular] → margaric acid [cytosol] | several | - | SLC27A6 or FABP3 or SLC27A1 or CD36 or SLC27A3 or FABP2 or FABP1 or FABP7 or FABP5 or SLC27A4 or FABP6 or FABP4 or FABP12 or FABP9 | -
MAR00239 | ATP [cytosol] + H2O [cytosol] + margaric acid [cytosol] → ADP [cytosol] + H+ [cytosol] + margaric acid [extracellular] + Pi [cytosol] | several | - | ABCA1 | - Closed in the default model.
MAR00304 | mead acid [extracellular] → mead acid [cytosol] | several | - | SLC27A6 or FABP3 or SLC27A1 or CD36 or SLC27A3 or FABP2 or FABP1 or FABP7 or FABP5 or SLC27A4 or FABP6 or FABP4 or FABP12 or FABP9 | - Closed in the default model.
MAR00307 | ATP [cytosol] + H2O [cytosol] + mead acid [cytosol] → ADP [cytosol] + H+ [cytosol] + mead acid [extracellular] + Pi [cytosol] | several | - | ABCA1 | -
MAR00195 | myristic acid [extracellular] → myristic acid [cytosol] | several | - | SLC27A6 or FABP3 or SLC27A1 or CD36 or SLC27A3 or FABP2 or FABP1 or FABP7 or FABP5 or SLC27A4 or FABP6 or FABP4 or FABP12 or FABP9 | 12856180, 12883891, 11023036, 1554704, 18021224, 4553030, 793184, 8725559, 8781017, 12739169 Closed in the default model.
MAR00198 | ATP [cytosol] + H2O [cytosol] + myristic acid [cytosol] → ADP [cytosol] + H+ [cytosol] + myristic acid [extracellular] + Pi [cytosol] | several | - | ABCA1 | 16858612 Closed in the default model.
MAR08996: Uptake of Hexadecanoate | ATP [cytosol] + CoA [cytosol] + myristic acid [extracellular] → AMP [cytosol] + myristoyl-CoA [cytosol] + PPi [cytosol] | several | - | - | 10518211, 20086080, 12856180, 26635907
MAR00017 | SMCFA-blood-pool → 0.125 butyrate + 0.125 decanoic acid + 0.125 heptylic acid + 0.125 hexanoic acid + 0.125 nonanoic acid + 0.125 octanoic acid + 0.125 undecylic acid + 0.125 valeric acid | extracellular | - | - | - Closed in the default model.
MAR00179 | decanoic acid [extracellular] ⇌ decanoic acid [cytosol] | several | - | SLC27A6 or FABP3 or SLC27A1 or CD36 or SLC27A3 or FABP2 or FABP1 or FABP7 or FABP5 or SLC27A4 or FABP6 or FABP4 or FABP12 or FABP9 | 12856180, 12883891, 11023036, 1554704, 18021224, 4553030, 793184, 8725559, 8781017, 12739169
MAR02386: ATP-Binding Cassette (ABC) Tcdb:3.A.1.211.1 | ATP [cytosol] + decanoic acid [cytosol] + H2O [cytosol] → ADP [cytosol] + decanoic acid [extracellular] + H+ [cytosol] + Pi [cytosol] | several | 1.3.1.27 | ABCA1 | 16858612 Closed in the default model.